Lactobacillus plantarum strain CNW10 (Tjmoutinho/Lactobacillus): Purine metabolism
Organism: Lactiplantibacillus plantarum
46 reactions and 39 genes.
The model file names no subsystems; reactions are grouped by the subsystem or pathway that their identifiers have in BiGG, VMH, KEGG or MetaCyc, so a group may be only a fragment of its pathway.

reaction | equation | compartment | EC | gene rule | PMID
ATP phosphohydrolase (protein-secreting) | H2O + ATP -> ADP + Phosphate + H+ | cytosol | 3.6.1.15, 3.6.1.3, 3.6.1.5 | 1590_._202_._peg_._1294 or 1590_._202_._peg_._286 | -
ATP:adenylylsulfate 3'-phosphotransferase | ATP + APS <-> ADP + 3-phosphoadenylylsulfate + H+ | cytosol | 2.7.1.25 | 1590_._202_._peg_._394 | -
guanosine-3',5'-bis(diphosphate) 3'-diphosphohydrolase | H2O + Guanosine 3',5'-bis(diphosphate) -> PPi + GDP | cytosol | 3.1.7.2 | 1590_._202_._peg_._1447 | -
ATP:AMP phosphotransferase | ATP + AMP + H+ <-> 2 ADP | cytosol | 2.7.4.3 | 1590_._202_._peg_._855 | -
2'-Deoxyguanosine 5'-triphosphate:oxydized-thioredoxin 2'-oxidoreductase | GTP + trdrd -> H2O + dGTP + trdox | cytosol | 1.17.4.2 | 1590_._202_._peg_._1853 | -
ATP:dGDP phosphotransferase | ATP + dGDP <-> ADP + dGTP | cytosol | 2.7.4.6 | 1590_._202_._peg_._2192 | -
ATP:deoxyguanosine 5'-phosphotransferase | ATP + Deoxyguanosine <-> ADP + H+ + dGMP | cytosol | 2.7.1.113 | ((1590_._202_._peg_._3174 or 1590_._202_._peg_._428) and (1590_._202_._peg_._3174 or 1590_._202_._peg_._428)) or (1590_._202_._peg_._3174 or 1590_._202_._peg_._428) | -
ATP:(d)GMP phosphotransferase | ATP + H+ + dGMP <-> ADP + dGDP | cytosol | 2.7.4.12, 2.7.4.8 | 1590_._202_._peg_._2908 or 1590_._202_._peg_._2908 | -
Adenosine ribohydrolase | H2O + Adenosine <-> D-Ribose + Adenine | cytosol | 3.2.2.1, 3.2.2.7, 3.2.2.8 | 1590_._202_._peg_._4 | -
Xanthosine ribohydrolase | H2O + Xanthosine <-> D-Ribose + XAN | cytosol | 3.2.2.1, 3.2.2.8 | 1590_._202_._peg_._4 | -
Inosine ribohydrolase | H2O + Inosine <-> D-Ribose + HYXN | cytosol | 3.2.2.1, 3.2.2.2, 3.2.2.8 | 1590_._202_._peg_._4 | -
Guanosine ribohydrolase | H2O + Guanosine <-> D-Ribose + Guanine | cytosol | 3.2.2.1, 3.2.2.8 | 1590_._202_._peg_._4 | -
GMP:diphosphate 5-phospho-alpha-D-ribosyltransferase | PRPP + Guanine -> PPi + H+ + GMP | cytosol | 2.4.2.22, 2.4.2.7, 2.4.2.8 | 1590_._202_._peg_._3138 | -
inosine-5'-phosphate:NADP+ oxidoreductase (aminating) | NADPH + 2 H+ + GMP -> NADP + NH3 + IMP | cytosol | 1.6.6.8, 1.7.1.7 | 1590_._202_._peg_._2426 | -
IMP:L-aspartate ligase (GDP-forming) | GTP + L-Aspartate + IMP -> Phosphate + GDP + 2 H+ + Adenylosuccinate | cytosol | 6.3.4.4 | 1590_._202_._peg_._2427 | -
N6-(1,2-dicarboxyethyl)AMP AMP-lyase (fumarate-forming) | Adenylosuccinate <-> AMP + Fumarate | cytosol | 4.3.2.2 | 1590_._202_._peg_._2428 or 1590_._202_._peg_._2428 | -
1-(5'-Phosphoribosyl)-5-amino-4-(N-succinocarboxamide)-imidazole AMP-lyase | SAICAR <-> H+ + Fumarate + AICAR | cytosol | 4.3.2.2 | 1590_._202_._peg_._2428 or 1590_._202_._peg_._2428 | -
10-Formyltetrahydrofolate:5'-phosphoribosyl-5-amino-4-imidazolecarboxamide formyltransferase | 10-Formyltetrahydrofolate + AICAR <-> Tetrahydrofolate + FAICAR | cytosol | 2.1.2.3 | 1590_._202_._peg_._193 and 1590_._202_._peg_._193 | -
10-Formyltetrahydrofolate:5'-phosphoribosylglycinamide formyltransferase | 10-Formyltetrahydrofolate + GAR <-> H+ + Tetrahydrofolate + N-Formyl-GAR | cytosol | 2.1.2.2 | 1590_._202_._peg_._192 or 1590_._202_._peg_._192 | -
5'-Phosphoribosylformylglycinamide:L-glutamine amido-ligase (ADP-forming) | H2O + ATP + L-Glutamine + N-Formyl-GAR -> ADP + Phosphate + L-Glutamate + H+ + 5'-Phosphoribosylformylglycinamidine | cytosol | 6.3.5.3 | 1590_._202_._peg_._187 and 1590_._202_._peg_._188 and 1590_._202_._peg_._189 | -
2-(Formamido)-N1-(5-phosphoribosyl)acetamidine cyclo-ligase (ADP-forming) | ATP + 5'-Phosphoribosylformylglycinamidine <-> ADP + Phosphate + H+ + AIR | cytosol | 6.3.3.1 | 1590_._202_._peg_._191 or 1590_._202_._peg_._191 | -
IMP 1,2-hydrolase (decyclizing) | H2O + IMP <-> FAICAR | cytosol | 2.1.2.3, 3.5.4.10 | 1590_._202_._peg_._193 and 1590_._202_._peg_._193 | -
IMP:NAD+ oxidoreductase | H2O + NAD + IMP <-> NADH + H+ + XMP | cytosol | 1.1.1.205 | 1590_._202_._peg_._2491 | -
ATP:GMP phosphotransferase | ATP + H+ + GMP <-> ADP + GDP | cytosol | 2.7.4.8 | 1590_._202_._peg_._2908 or 1590_._202_._peg_._2908 | -
IMP:diphosphate phospho-D-ribosyltransferase | PRPP + HYXN -> PPi + H+ + IMP | cytosol | 2.4.2.8 | 1590_._202_._peg_._3138 | -
XMP:pyrophosphate phosphoribosyltransferase | PRPP + XAN -> PPi + H+ + XMP | cytosol | 2.4.2.22, 2.4.2.8 | 1590_._202_._peg_._3138 or 1590_._202_._peg_._1692 | -
Adenine aminohydrolase | H2O + H+ + Adenine -> NH3 + HYXN | cytosol | 3.5.4.2 | 1590_._202_._peg_._1976 | -
AMP:diphosphate phospho-D-ribosyltransferase | PRPP + Adenine -> PPi + AMP + H+ | cytosol | 2.4.2.7, 2.4.2.8 | 1590_._202_._peg_._1077 or 1590_._202_._peg_._1576 | -
5-phosphoribosylamine:diphosphate phospho-alpha-D-ribosyltransferase (glutamate-amidating) | H2O + L-Glutamine + PRPP -> PPi + L-Glutamate + H+ + 5-Phosphoribosylamine | cytosol | 2.4.2.14 | 1590_._202_._peg_._190 or 1590_._202_._peg_._2872 | -
5-Phospho-D-ribosylamine:glycine ligase (ADP-forming) | ATP + Glycine + 5-Phosphoribosylamine -> ADP + Phosphate + H+ + GAR | cytosol | 6.3.4.13 | 1590_._202_._peg_._194 | -
ATP:GDP phosphotransferase | ATP + GDP <-> ADP + GTP | cytosol | 2.7.4.6 | 1590_._202_._peg_._2192 | -
1-(5-Phosphoribosyl)-5-amino-4-carboxyimidazole:L-aspartate ligase (ADP-forming) | ATP + L-Aspartate + 5'-Phosphoribosyl-4-carboxy-5-aminoimidazole -> ADP + Phosphate + H+ + SAICAR | cytosol | 6.3.2.6 | 1590_._202_._peg_._186 or 1590_._202_._peg_._191 | -
ATP:IDP phosphotransferase | ATP + IDP <-> ADP + ITP | cytosol | 2.7.4.6 | 1590_._202_._peg_._2192 | -
ADPribose ribophosphohydrolase | H2O + ADPribose -> AMP + 2 H+ + ribose-5-phosphate | cytosol | 3.6.1.-, 3.6.1.13, 3.6.1.21 | 1590_._202_._peg_._1191 | -
ATP:deoxyadenosine 5'-phosphotransferase | ATP + Deoxyadenosine <-> ADP + H+ + dAMP | cytosol | 2.7.1.76 | (1590_._202_._peg_._3174 or 1590_._202_._peg_._428) and (1590_._202_._peg_._3174 or 1590_._202_._peg_._428) | -
ATP:dAMP phosphotransferase | ATP + H+ + dAMP <-> ADP + dADP | cytosol | 2.7.4.11, 2.7.4.3 | 1590_._202_._peg_._855 | -
ATP:dADP phosphotransferase | ATP + dADP <-> ADP + dATP | cytosol | 2.7.4.6 | 1590_._202_._peg_._2192 | -
2'-Deoxyadenosine 5'-diphosphate:oxidized-thioredoxin 2'-oxidoreductase | ADP + trdrd -> H2O + dADP + trdox | cytosol | 1.17.4.1 | 1590_._202_._peg_._230 and 1590_._202_._peg_._504 and 1590_._202_._peg_._505 | -
ATP:GTP 3'-diphosphotransferase | ATP + GTP <-> AMP + 2 H+ + Guanosine 5'-triphosphate,3'-diphosphate | cytosol | 2.7.6.5 | 1590_._202_._peg_._1447 or (1590_._202_._peg_._1159 or 1590_._202_._peg_._2157) | -
2',3'-Cyclic AMP 3'-nucleotidohydrolase | H2O + 2',3'-Cyclic AMP -> H+ + 3'-AMP | cytosol | 3.1.4.16 | 1590_._202_._peg_._2016 | -
2',3'-Cyclic GMP 3'-nucleotidohydrolase | H2O + 2',3'-Cyclic GMP -> H+ + Gp | cytosol | 3.1.4.16 | 1590_._202_._peg_._2016 | -
ATP:adenosine 5'-phosphotransferase | ATP + Adenosine <-> ADP + AMP + H+ | cytosol | 2.7.1.20, 2.7.1.74 | 1590_._202_._peg_._1902 | -
2'-Deoxyguanosine 5'-diphosphate:oxidized-thioredoxin 2'-oxidoreductase | GDP + trdrd -> H2O + dGDP + trdox | cytosol | 1.17.4.1 | 1590_._202_._peg_._230 and 1590_._202_._peg_._504 and 1590_._202_._peg_._505 | -
5-Hydroxyisourate amidohydrolase | H2O + 5-Hydroxyisourate -> H+ + 5-Hydroxy-2-oxo-4-ureido-2,5-dihydro-1H-imidazole-5-carboxylate | cytosol | 3.5.2.17 | 1590_._202_._peg_._206 | -
rxn04457 | 5-Hydroxy-2-oxo-4-ureido-2,5-dihydro-1H-imidazole-5-carboxylate -> CO2 + (R)-Allantoin | cytosol | - | - | -
2'-Deoxyadenosine 5'-triphosphate:oxydized-thioredoxin 2'-oxidoreductase | ATP + trdrd -> H2O + dATP + trdox | cytosol | 1.17.4.2 | 1590_._202_._peg_._1853 | -

Genes: 1590_._202_._peg_._3138, 1590_._202_._peg_._1294, 1590_._202_._peg_._286, 1590_._202_._peg_._2428, 1590_._202_._peg_._394, 1590_._202_._peg_._1447, 1590_._202_._peg_._2426, 1590_._202_._peg_._855, 1590_._202_._peg_._1976, 1590_._202_._peg_._1853, 1590_._202_._peg_._3174, 1590_._202_._peg_._428, 1590_._202_._peg_._4, 1590_._202_._peg_._1077, 1590_._202_._peg_._1576, 1590_._202_._peg_._190, 1590_._202_._peg_._2872, 1590_._202_._peg_._2192, 1590_._202_._peg_._2427, 1590_._202_._peg_._2908, 1590_._202_._peg_._186, 1590_._202_._peg_._191, 1590_._202_._peg_._1692, 1590_._202_._peg_._193, 1590_._202_._peg_._1191, 1590_._202_._peg_._194, 1590_._202_._peg_._230, 1590_._202_._peg_._504, 1590_._202_._peg_._505, 1590_._202_._peg_._1159, 1590_._202_._peg_._2157, 1590_._202_._peg_._2016, 1590_._202_._peg_._2491, 1590_._202_._peg_._187, 1590_._202_._peg_._188, 1590_._202_._peg_._189, 1590_._202_._peg_._1902, 1590_._202_._peg_._206, 1590_._202_._peg_._192